Path2Models BMID000000140901: Phenylalanine metabolism
Organism: Nitrosococcus oceani (strain ATCC 19707 / NCIMB 11848)
18 reactions and 21 genes.
The model assigns no subsystems; reactions are grouped by the KEGG pathway of their KEGG reaction, so a group may be only a fragment of its pathway. Arrows are two-way because the pipeline did not curate directions.

- H(+) + L-phenylalanine <=> CO(2) + phenylethylamine in the intracellular. L-phenylalanine carboxy-lyase (phenylethylamine-forming) (EC 4.1.1.28, 4.1.1.53), encoded by Noc_2983.
- CO(2) + (2-hydroxyphenyl)acetate <=> keto-phenylpyruvate + dioxygen in the intracellular. Phenylpyruvate:oxygen oxidoreductase (hydroxylating,decarboxylating) (EC 1.13.11.27), encoded by Noc_1437 or MetaCyc_GCI3_1457_MONOMER.
- H2O + dioxygen + L-phenylalanine <=> NH4(+) + keto-phenylpyruvate + hydrogen peroxide in the intracellular. L-Phenylalanine:oxygen oxidoreductase (deaminating) (EC 1.4.3.2), encoded by Noc_0175 or Noc_1138 or Noc_2777.
- H2O + NAD(+) + L-phenylalanine <=> H(+) + NADH(2-) + NH4(+) + keto-phenylpyruvate in the intracellular. L-phenylalanine:NAD+ oxidoreductase (deaminating) (EC 1.4.1.20, 1.4.1.9), encoded by Noc_0175 or Noc_1138 or Noc_2777.
- H(+) + NADH(2-) + 3-oxoadipyl-CoA(5-) <=> 3-hydroxyadipyl-CoA + NAD(+) in the intracellular. (S)-3-hydroxyacyl-CoA:NAD+ oxidoreductase (EC 1.1.1.157, 1.1.1.35), encoded by Noc_0826 or Noc_1733 or MetaCyc_GCI3_1762_MONOMER.
- H2O + 2,3-didehydroadipoyl-CoA <=> 3-hydroxyadipyl-CoA in the intracellular. (3S)-3-hydroxyacyl-CoA hydro-lyase (EC 4.2.1.17), encoded by Noc_0826 or Noc_1733.
- H(+) + NADH(2-) + acetyl-CoA(4-) <=> CoA + acetaldehyde + NAD(+) in the intracellular. acetaldehyde:NAD+ oxidoreductase (CoA-acetylating) (EC 1.2.1.10), no gene assigned.
- 2-oxoglutarate + L-phenylalanine <=> keto-phenylpyruvate + L-glutamate in the intracellular. L-Phenylalanine:2-oxoglutarate aminotransferase (EC 2.6.1.1, 2.6.1.24, 2.6.1.42, 2.6.1.5, 2.6.1.57, 2.6.1.58, 2.6.1.60, 2.6.1.7, 2.6.1.9), encoded by Noc_0175 or Noc_2777 or Noc_1138 or MetaCyc_GCI3_889_MONOMER or MetaCyc_GCI3_900_MONOMER or MetaCyc_GCI3_1154_MONOMER or MetaCyc_GCI3_2499_MONOMER.
- 2-oxoglutarate + D-phenylalanine zwitterion <=> keto-phenylpyruvate + D-glutamate in the intracellular. D-Phenylalanine:2-oxoglutarate aminotransferase (EC 2.6.1.21), encoded by Noc_2631.
- pyruvate + L-phenylalanine <=> keto-phenylpyruvate + L-alanine zwitterion in the intracellular. L-phenylalanine:pyruvate aminotransferase (EC 2.6.1.58), encoded by Noc_0175 or Noc_1138 or Noc_2777.
- H2O + 2-(1,2-epoxy-1,2-dihydrophenyl)acetyl-CoA + NADP(+) <=> H(+) + dioxygen + phenylacetyl-CoA(4-) + NADPH in the intracellular. phenylacetyl-CoA:oxygen oxidoreductase (1,2-epoxidizing) (EC 1.14.13.149), no gene assigned.
- diphosphate(3-) + AMP + phenylacetyl-CoA(4-) <=> CoA + ATP + phenylacetate in the intracellular. Phenylacetate:CoA ligase (EC 6.2.1.-, 6.2.1.30), encoded by Noc_1971 or MetaCyc_GCI3_2003_MONOMER.
- H(+) + S-adenosyl-L-homocysteine + feruloyl-CoA <=> S-adenosyl-L-methionine + caffeoyl-CoA in the intracellular. S-Adenosyl-L-methionine:caffeoyl-CoA 3-O-methyltransferase (EC 2.1.1.104), encoded by Noc_1264 or MetaCyc_GCI3_1284_MONOMER.
- CoA + 3-oxoadipyl-CoA(5-) <=> acetyl-CoA(4-) + succinyl-CoA(5-) in the intracellular. Succinyl-CoA:acetyl-CoA C-acyltransferase (EC 2.3.1.-, 2.3.1.16, 2.3.1.174), encoded by Noc_1734.
- H2O + ATP + L-phenylalanine <=> H(+) + diphosphate(3-) + AMP + D-phenylalanine zwitterion in the intracellular. L-Phenylalanine racemase (ATP-hydrolysing) (EC 5.1.1.11), encoded by MetaCyc_GCI3_1988_MONOMER.
- H2O + oxepin-CoA <=> 3-oxo-5,6-dehydrosuberyl-CoA semialdehyde in the intracellular. 2-oxepin-2(3H)-ylideneacetyl-CoA hydrolyase (EC 3.7.1.16), no gene assigned.
- H2O + 3-oxo-5,6-dehydrosuberyl-CoA semialdehyde + NADP(+) <=> 2 H(+) + 3-oxo-5,6-dehydrosuberyl-CoA + NADPH in the intracellular. 3-oxo-5,6-dehydrosuberyl-CoA semialdehyde:NADP+ oxidoreductase (EC 1.17.1.7), no gene assigned.
- oxepin-CoA <=> 2-(1,2-epoxy-1,2-dihydrophenyl)acetyl-CoA in the intracellular. 2-(1,2-epoxy-1,2-dihydrophenyl)acetyl-CoA isomerase (EC 5.3.3.18), encoded by MetaCyc_GCI3_1920_MONOMER.